LPL_RA7 (Devlin-Moyer/macaw): D-galactose degradation I (Leloir pathway)
Organism: Lactiplantibacillus plantarum WCFS1
4 reactions and 7 genes.

1. alpha-phosphoglucomutase, EC 5.4.2.2
   alpha-D-glucopyranose 1-phosphate <-> D-glucose-6-phosphate  (system)
   Genes: lp_0764

2. UDP-glucose 4-epimerase;UDP-glucose-4-epimerase;UDP-galactose 4-epimerase;UDP-D-glucose/UDP-D-galactose 4-epimerase, EC 5.1.3.2
   UDP-alpha-D-glucose <-> UDP-alpha-D-galactose  (system)
   Genes: lp_0709 or lp_3481

3. mutarotase;aldose-1-epimerase;galactose-1-epimerase;Aldose 1-epimerase, EC 5.1.3.3
   beta-D-galactose <-> alpha-D-galactose  (system)
   Genes: lp_0826 or lp_1731 or lp_3487

4. galactokinase, EC 2.7.1.6
   alpha-D-galactose + ATP <-> ADP + alpha-D-galactose 1-phosphate + H+  (system)
   Genes: lp_3482

Genes: lp_0764, lp_0709, lp_3481, lp_3482, lp_0826, lp_1731, lp_3487